AGORA2 Streptococcus agalactiae FSL S3 026: Beta-alanine metabolism
Organism: Streptococcus agalactiae FSL S3 026
7 reactions and 11 genes.

1. Aminobutyraldehyde Dehydrogenase (ABUTD), EC 1.2.1.-, 1.2.1.19, 1.2.1.3
   4-Aminobutanal + H2O + NAD+ -> 4-Aminobutanoate + 2 H+ + NADH  (cytosol)
   Genes: WP_000323650.1 or (SAG0012_RS0109675 or WP_000542445.1)

2. 4-Aminobutyraldehyde:nad[c]+ oxidoreductase (ABUTR), EC 1.2.1.3
   4-Aminobutanal + H2O + NADP+ <-> 4-Aminobutanoate + 2 H+ + NADPH  (cytosol)
   Genes: WP_000323650.1

3. beta-Alanyl-CoA cmmonia-lyase (BACOAAL)
   beta-Alanyl-CoA <-> H+ + Ammonium + acryloyl-CoA(4-)  (cytosol)
   Genes: WP_000164577.1 or SAG0012_RS0111160

4. beta-Alanyl-N(pai)-methyl-L-histidine hydrolase (BAMHH)
   Anserine + H2O <-> 3-Methylhistidine + beta-alanine  (cytosol)
   Genes: SAG0012_RS0110065

5. N-(D-1-carboxyethyl)-beta-alanine:NAD+ oxidoreductase(beta-alanine-forming) (CEBALAOR)
   beta-Alanopine + H2O + NAD+ <-> beta-alanine + H+ + NADH + Pyruvate  (cytosol)
   Genes: SAG0012_RS0101305 or WP_000358404.1 or QOR44_RS06445 [WP_000166043.1]

6. N-Acetyl-beta-alanine amidohydrolase (NABALAAH)
   H2O + N-Acetyl-beta-alanine <-> Acetate + beta-alanine  (cytosol)
   Genes: WP_000170476.1 or SAG0012_RS0110735

7. Beta-Aminopropion Aldehyde:NAD+ Oxidoreductase (BAMPPALDOX)
   beta-Aminopropion aldehyde + H2O + NAD+ -> beta-alanine + 2 H+ + NADH  (cytosol)
   Genes: WP_000323650.1